KBase model GCF_000092265.1: Methane metabolism
Organism: Moraxella catarrhalis BBH18
3 reactions and 2 genes.
The model file names no subsystems; reactions are grouped by the subsystem or pathway that their identifiers have in BiGG, VMH, KEGG or MetaCyc, so a group may be only a fragment of its pathway.

- H2O + D-fructose-1,6-bisphosphate → Phosphate + D-fructose-6-phosphate in the cytosol. D-Fructose-1,6-bisphosphate 1-phosphohydrolase (EC 3.1.3.11), encoded by MCR_RS01880. KEGG R00762.
- ATP + D-fructose-6-phosphate → ADP + H+ + D-fructose-1,6-bisphosphate in the cytosol. ATP:D-fructose-6-phosphate 1-phosphotransferase (EC 2.7.1.11), no gene assigned. KEGG R00756.
- D-fructose-1,6-bisphosphate ⇌ Glycerone-phosphate + Glyceraldehyde3-phosphate in the cytosol. D-fructose-1,6-bisphosphate D-glyceraldehyde-3-phosphate-lyase (glycerone-phosphate-forming) (EC 4.1.2.13), encoded by MCR_RS04670. KEGG R01068.

Genes: MCR_RS01880, MCR_RS04670